Cardiolipin Biosynthesis CL(14:0/i-17:0/i-21:0/a-25:0) (SMP0278348)

Organism: Mus musculus
Category: Metabolite Pathway / Metabolic

Summary:
Cardiolipin (CL) is an important component of the inner mitochondrial membrane where it constitutes about 20% of the total lipid composition. It is essential for the optimal function of numerous enzymes that are involved in mitochondrial energy metabolism (Wikipedia). Cardiolipin biosynthesis occurs mainly in the mitochondria, but there also exists an alternative synthesis route for CDP-diacylglycerol that takes place in the endoplasmic reticulum. This second route may supplement this pathway. All membrane-localized enzymes are coloured dark green in the image. First, dihydroxyacetone phosphate (or glycerone phosphate) from glycolysis is used by the cytosolic enzyme glycerol-3-phosphate dehydrogenase [NAD(+)] to synthesize sn-glycerol 3-phosphate. Second, the mitochondrial outer membrane enzyme glycerol-3-phosphate acyltransferase esterifies an acyl-group to the sn-1 position of sn-glycerol 3-phosphate to form 1-acyl-sn-glycerol 3-phosphate (lysophosphatidic acid or LPA). Third, the enzyme 1-acyl-sn-glycerol-3-phosphate acyltransferase converts LPA into phosphatidic acid (PA or 1,2-diacyl-sn-glycerol 3-phosphate) by esterifying an acyl-group to the sn-2 position of the glycerol backbone. PA is then transferred to the inner mitochondrial membrane to continue cardiolipin synthesis. Fourth, magnesium-dependent phosphatidate cytidylyltransferase catalyzes the conversion of PA into CDP-diacylglycerol. Fifth, CDP-diacylglycerol--glycerol-3-phosphate 3-phosphatidyltransferase synthesizes phosphatidylglycerophosphate (PGP). Sixth, phosphatidylglycerophosphatase and protein-tyrosine phosphatase dephosphorylates PGP to form phosphatidylglycerol (PG). Last, cardiolipin synthase catalyzes the synthesis of cardiolipin by transferring a phosphatidyl group from a second CDP-diacylglycerol to PG. It requires a divalent metal cation cofactor.

References:
PMID 3027100, PMID 3755721, PMID 3015943, PMID 1721057, PMID 16682971, PMID 16141072